One subsystem of Path2Models BMID000000142678, a genome-scale metabolic model of Desulfovibrio hydrothermalis AM13 = DSM 14728: 29 reactions and 22 genes.
The model assigns no subsystems; reactions are grouped by the KEGG pathway of their KEGG reaction, so a group may be only a fragment of its pathway. Arrows are two-way because the pipeline did not curate directions.

reaction | equation | compartment | EC | gene rule | PMID
L-serine hydro-lyase [adding 1-C-(indol-3-yl)glycerol 3-phosphate; L-tryptophan and glyceraldehyde-3-phosphate-forming] | H2O + D-glyceraldehyde 3-phosphate + L-tryptophan zwitterion <=> L-serine + (1S,2R)-1-C-(indol-3-yl)glycerol 3-phosphate(2-) | intracellular | 4.2.1.20 | DESAM_21414 or DESAM_21558 or DESAM_21559 | -
(1S,2R)-1-C-(indol-3-yl)glycerol 3-phosphate D-glyceraldehyde-3-phosphate-lyase | indole + D-glyceraldehyde 3-phosphate <=> (1S,2R)-1-C-(indol-3-yl)glycerol 3-phosphate(2-) | intracellular | 4.1.2.8, 4.2.1.20 | DESAM_21559 | -
1-(2-Carboxyphenylamino)-1-deoxy-D-ribulose-5-phosphate carboxy-lyase(cyclizing) | H(+) + 1-(2-carboxylatophenylamino)-1-deoxy-D-ribulose 5-phosphate(3-) <=> CO(2) + H2O + (1S,2R)-1-C-(indol-3-yl)glycerol 3-phosphate(2-) | intracellular | 4.1.1.48 | DESAM_21556 | -
prephenate hydro-lyase (decarboxylating; phenylpyruvate-forming) | H(+) + prephenate <=> CO(2) + H2O + keto-phenylpyruvate | intracellular | 1.3.1.12, 4.2.1.51, 4.2.1.91 | DESAM_21550 | -
L-arogenate hydro-lyase (decarboxylating; L-phenylalanine-forming) | H(+) + L-arogenate(1-) <=> CO(2) + H2O + L-phenylalanine | intracellular | 4.2.1.51, 4.2.1.91 | DESAM_21550 | -
Prephenate:NAD+ oxidoreductase(decarboxylating) | prephenate + NAD(+) <=> NADH(2-) + CO(2) + 3-(4-hydroxyphenyl)pyruvate | intracellular | 1.3.1.12, 1.3.1.43, 1.3.1.52 | DESAM_21552 | -
L-tyrosine:2-oxoglutarate aminotransferase | 2-oxoglutarate + L-tyrosine zwitterion <=> 3-(4-hydroxyphenyl)pyruvate + L-glutamate | intracellular | 2.6.1.1, 2.6.1.5, 2.6.1.57, 2.6.1.9 | DESAM_20796 or DESAM_21103 or DESAM_20554 | -
Prephenate:NADP+ oxidoreductase(decarboxylating) | CO(2) + 3-(4-hydroxyphenyl)pyruvate + NADPH <=> NADP(+) + prephenate | intracellular | 1.3.1.13, 1.3.1.43 | DESAM_21552 | -
Shikimate:NADP+ 3-oxidoreductase | H(+) + NADPH + 3-Dehydroshikimate <=> NADP(+) + shikimate | intracellular | 1.1.1.25, 1.1.1.282 | DESAM_20740 | -
ATP:shikimate 3-phosphotransferase | H(+) + 3-phosphoshikimate + ADP <=> ATP + shikimate | intracellular | 2.7.1.71 | DESAM_10146 or DESAM_20268 | -
Shikimate:pyrroloquinoline-quinone 3-oxidoreductase | 3-Dehydroshikimate + pyrroloquinoline quinol(3-) <=> pyrroloquinoline quinone + shikimate | intracellular | 1.1.5.8, 1.1.99.25 | DESAM_20740 | -
shikimate:NAD+ 3-oxidoreductase | H(+) + NADH(2-) + 3-Dehydroshikimate <=> shikimate + NAD(+) | intracellular | 1.1.1.-, 1.1.1.25, 1.1.1.282 | DESAM_20740 | -
R08569 | H2O + 2-amino-2,3,7-trideoxy-D-lyxo-hept-6-ulosonate + NAD(+) <=> H(+) + NADH(2-) + NH4(+) + (-)-3-dehydroquinate | intracellular | 1.4.1.-, 1.4.1.24 | DESAM_21549 | -
3-Dehydroquinate hydro-lyase | H2O + 3-Dehydroshikimate <=> (-)-3-dehydroquinate | intracellular | 4.2.1.10 | DESAM_22374 | -
2-Dehydro-3-deoxy-D-arabino-heptonate 7-phosphate phosphate-lyase (cyclyzing) | (-)-3-dehydroquinate + phosphate <=> 7-phospho-2-dehydro-3-deoxy-D-arabino-heptonate | intracellular | 4.2.3.4, 4.6.1.3 | DESAM_20095 | -
L-phenylalanine:NAD+ oxidoreductase (deaminating) | H2O + NAD(+) + L-phenylalanine <=> H(+) + NADH(2-) + NH4(+) + keto-phenylpyruvate | intracellular | 1.4.1.20, 1.4.1.9 | DESAM_20554 or DESAM_20796 or DESAM_21103 | -
chorismate pyruvate-lyase (amino-accepting; anthranilate-forming) | H(+) + anthranilate + H2O + pyruvate <=> NH4(+) + chorismate(2-) | intracellular | 4.1.3.27 | DESAM_21553 or DESAM_21554 | -
5-O-(1-Carboxyvinyl)-3-phosphoshikimate phosphate-lyase (chorismate-forming) | chorismate(2-) + phosphate <=> 5-O-(1-carboxylatovinyl)-3-phosphonatoshikimate | intracellular | 4.2.3.5 | DESAM_10147 | -
Phosphoenolpyruvate:3-phosphoshikimate 5-O-(1-carboxyvinyl)-transferase | 3-phosphoshikimate + phosphoenolpyruvate <=> 5-O-(1-carboxylatovinyl)-3-phosphonatoshikimate + phosphate | intracellular | 2.5.1.19 | DESAM_21551 | -
Chorismate pyruvate-lyase (amino-accepting) | H(+) + anthranilate + pyruvate + L-glutamate <=> chorismate(2-) + L-glutamine zwitterion | intracellular | 4.1.3.27 | DESAM_21553 or DESAM_21554 | -
Chorismate pyruvatemutase | chorismate(2-) <=> prephenate | intracellular | 5.4.99.5 | DESAM_20096 or DESAM_21550 | -
L-Phenylalanine:oxygen oxidoreductase (deaminating) | H2O + dioxygen + L-phenylalanine <=> NH4(+) + keto-phenylpyruvate + hydrogen peroxide | intracellular | 1.4.3.2 | DESAM_20554 or DESAM_20796 or DESAM_21103 | -
L-Tyrosine:oxygen oxidoreductase (deaminating) | H(+) + H2O + dioxygen + L-tyrosine zwitterion <=> H(+) + NH4(+) + 3-(4-hydroxyphenyl)pyruvate + hydrogen peroxide | intracellular | 1.4.3.2 | DESAM_20554 or DESAM_20796 or DESAM_21103 | -
L-tyrosine:pyruvate aminotransferase | pyruvate + L-tyrosine zwitterion <=> 3-(4-hydroxyphenyl)pyruvate + L-alanine zwitterion | intracellular | 2.6.1.58 | DESAM_20554 or DESAM_20796 or DESAM_21103 | -
L-phenylalanine:pyruvate aminotransferase | pyruvate + L-phenylalanine <=> keto-phenylpyruvate + L-alanine zwitterion | intracellular | 2.6.1.58 | DESAM_20554 or DESAM_20796 or DESAM_21103 | -
L-Phenylalanine:2-oxoglutarate aminotransferase | 2-oxoglutarate + L-phenylalanine <=> keto-phenylpyruvate + L-glutamate | intracellular | 2.6.1.1, 2.6.1.24, 2.6.1.42, 2.6.1.5, 2.6.1.57, 2.6.1.58, 2.6.1.60, 2.6.1.7, 2.6.1.9 | DESAM_20554 or DESAM_20796 or DESAM_21103 | -
L-serine hydro-lyase (adding indole; L-tryptophan-forming) | H2O + L-tryptophan zwitterion <=> indole + L-serine | intracellular | 4.2.1.122, 4.2.1.20 | DESAM_21414 or DESAM_21558 or DESAM_21559 | -
N-(5-Phospho-D-ribosyl)anthranilate:pyrophosphate phosphoribosyl-transferase | anthranilate + 5-phosphoribosyl diphosphate <=> diphosphate(3-) + N-(5-phosphonato-beta-D-ribosyl)anthranilate | intracellular | 2.4.2.18 | DESAM_21555 | -
N-(5-Phospho-beta-D-ribosyl)anthranilate ketol-isomerase | N-(5-phosphonato-beta-D-ribosyl)anthranilate <=> 1-(2-carboxylatophenylamino)-1-deoxy-D-ribulose 5-phosphate(3-) | intracellular | 5.3.1.24 | DESAM_21557 | -

Genes: DESAM_21414, DESAM_21558, DESAM_21559, DESAM_20796, DESAM_21103, DESAM_20554, DESAM_10147, DESAM_21556, DESAM_21557, DESAM_21555, DESAM_21553, DESAM_21554, DESAM_20096, DESAM_21550, DESAM_21552, DESAM_21551, DESAM_10146, DESAM_20268, DESAM_20740, DESAM_22374, DESAM_20095, DESAM_21549

Subsystem: Phenylalanine, tyrosine and tryptophan biosynthesis